One subsystem of Path2Models BMID000000142375, a genome-scale metabolic model of Mycoplasma fermentans (strain ATCC 19989 / NBRC 14854 / NCTC 10117 / PG18): 2 reactions and 1 gene.
The model assigns no subsystems; reactions are grouped by the KEGG pathway of their KEGG reaction, so a group may be only a fragment of its pathway. Arrows are two-way because the pipeline did not curate directions.

1. ATP:carbamate phosphotransferase, EC 2.7.2.2, 6.3.4.16
   ATP + carbamate ⇌ carbamoyl phosphate(2-) + ADP  (intracellular)
   Genes: MBIO_0439

2. Carbon-dioxide:ammonia ligase (ADP-forming,carbamate-phosphorylating), EC 6.3.4.16
   3 H(+) + carbamoyl phosphate(2-) + 2 ADP + phosphate ⇌ CO(2) + NH4(+) + H2O + 2 ATP  (intracellular)
   Genes: MBIO_0439

Subsystem: Nitrogen metabolism